Pathway: Nitrogen cycle - Alloalcanivorax dieselolei
KEGG pathway adi01310
Organism: Alloalcanivorax dieselolei (Prokaryotes > Bacteria > other Gammaproteobacteria > Alloalcanivorax)
Derived from the reference map by orthology, which does not show that the pathway is active here.
Class: Pathway map

This map is essentially the same as map00910 Nitrogen metabolism, but an emphasis here is how chemical compounds are transformed as a biogeochemical cycle and how different microorganisms are involved in specific transformation processes represented by KEGG module M numbers. They include: nitrogen fixation of converting atmospheric nitrogen to ammonia by diazotrophs, such as Rhizobium and Klebsiella, nitrification or oxidation of ammonia to nitrite and nitrate by denitrifying bacteria, such as Nitrosospira, denitrification or reduction of nitrate ultimately to molecular nitrogen by denitrifying bacteria, such as Pseudomonas, dissimilatory nitrate reduction from nitrate to ammonia by many bacteria including Enterobacteria, and annamox or anaerobic ammonium oxidation for conversion of nitrite and ammonium ion directly to molecular nitrogen by certain Planctomycetota. In the nitrogen cycle, eukaryotes are involved only in the energy-consuming assimilatory nitrate reduction. More details of organism groups responsible for each transformation step can be viewed from Taxonomy mapping.

Dissimilatory nitrate reduction, nitrate => ammonia (module M00530, complete in this genome):
1) Nitrate => Nitrite. Nitrite + Acceptor + H2O <=> Nitrate + Reduced acceptor (R00798, EC 1.7.99.-). Catalysed by nitrate reductase / nitrite oxidoreductase, alpha subunit: narG (B5T_03059); nitrate reductase / nitrite oxidoreductase, beta subunit: B5T_03060; assimilatory nitrate reductase catalytic subunit: napA2 (B5T_00602); nitrate reductase gamma subunit: narI (B5T_03062). Alternatively: Nitrate + Hydroquinone <=> Nitrite + Quinone + H2O (R09497, EC 1.7.5.1). Catalysed by nitrate reductase / nitrite oxidoreductase, alpha subunit: narG; nitrate reductase / nitrite oxidoreductase, beta subunit: B5T_03060; nitrate reductase gamma subunit: narI.
2) Nitrite => Ammonia. Ammonia + 3 NAD+ + 2 H2O <=> Nitrite + 3 NADH + 3 H+ (R00787, EC 1.7.1.15). Catalysed by nitrite reductase (NADH) large subunit: B5T_00601, nirB (B5T_02716); nitrite reductase (NADH) small subunit: nirD (B5T_02715).

Denitrification, nitrate => nitrogen (module M00529, partly present):
1) Nitrate => Nitrite. Reaction R00798 (narG, B5T_03060, napA2, narI), as in step 1 of module M00530.
2) Nitrite => Nitric oxide. Nitric oxide + H2O + Ferricytochrome c <=> Nitrite + Ferrocytochrome c + H+ (R00783, EC 1.7.2.1). Catalysed by nitrite reductase (NO-forming): B5T_01320. Alternatively: Nitric oxide + H2O + Oxidized azurin <=> Nitrite + Reduced azurin + H+ (R00785, EC 1.7.2.1). Catalysed by nitrite reductase (NO-forming): B5T_01320.
3) Nitric oxide => Nitrous oxide. 2 Nitric oxide + 2 Ferrocytochrome c + 2 H+ <=> Nitrous oxide + 2 Ferricytochrome c + H2O (R00294, EC 1.7.2.5). Catalysed by nitric oxide reductase subunit B: B5T_03073.
4) Nitrous oxide => Nitrogen. Nitrogen + 2 Ferricytochrome c + H2O <=> Nitrous oxide + 2 Ferrocytochrome c + 2 H+ (R02804, EC 1.7.2.4). Catalysed by nitrous-oxide reductase: nosZ (B5T_04283).

Modules complete in this genome:
* Dissimilatory nitrate reduction, nitrate => ammonia (M00530)
